Tyrosine metabolism in Corynebacterium kroppenstedtii
Subsystem of 2828363.26 (emmamglass/ProbioticsAndWomensHealth), a genome-scale metabolic model of Corynebacterium kroppenstedtii. It holds 4 reactions and 3 genes.
The model file names no subsystems; reactions are grouped by the subsystem or pathway that their identifiers have in BiGG, VMH, KEGG or MetaCyc, so a group may be only a fragment of its pathway.
Gene identifiers with a prefix, such as mtv:RVBD_0781, appear to be sequence matches in KEGG and can belong to other species.

1. 3,4-Dihydroxy-L-Phenylalanine:Oxygen 4,5-Oxidoreductase (Recyclizing), EC 1.13.11.-, 1.13.11.29
   O2 + L-Dopa -> 4-(L-Alanin-3-yl)-2-hydroxy-cis,cis-muconate 6-semialdehyde + H+  (cytosol)
   Genes: mtv:RVBD_0781

2. 3,4-Dihydroxyphenylglycolaldehyde Reductase, EC 1.1.1.1
   3,4-Dihydroxymandelaldehyde + NADH + H+ <-> 3,4-Dihydroxyphenylethyleneglycol + NAD  (cytosol)
   Genes: gym:GYMC10_3212

3. 5-Oxopent-3-ene-1,2,5-tricarboxylate carboxy-lyase, EC 4.1.1.68
   5-Carboxy-2-oxohept-3-enedioate + H+ -> 2-Hydroxyhepta-2,4-dienedioate + CO2  (cytosol)
   Genes: anx:ACH33_14100

4. rxn02885, EC 5.3.2.M1, 5.3.3.-
   2-Oxohept-3-enedioate <-> 2-Hydroxyhepta-2,4-dienedioate  (cytosol)
   Genes: anx:ACH33_14100